One subsystem of 2025-01-21-mbm-glucose-gf (C-CoMP-STC/GEM-mit1002), a genome-scale metabolic model of an organism or community that the file does not name: 8 reactions and 3 genes.
The model file names no subsystems; reactions are grouped by the subsystem or pathway that their identifiers have in BiGG, VMH, KEGG or MetaCyc, so a group may be only a fragment of its pathway.

- ATP + ACP + hexadecenoate → PPi + AMP + 2 H+ + Hexadecenoyl-ACP in the cytosol. acyl-[acyl-carrier-protein] synthetase  (n-C16:1) (EC 6.2.1.20), encoded by 1665_gene. MetaNetX MNXR135718.
- (R)-3-hydroxy-cis-dodec-5-enoyl-[acyl-carrier protein] ⇌ H2O + trans-3-cis-5-dodecenoyl-[acyl-carrier protein] in the cytosol. 3-hydroxyacyl-[acyl-carrier-protein] dehydratase (n-C12:1) (EC 4.2.1.61), encoded by 988_gene. MetaNetX MNXR94878.
- H2O + Tetradecenoyl-CoA → CoA + 2 H+ + tetradecenoate in the cytosol. fatty-acid-CoA thioesterase (tetradecenoate), encoded by 1938_gene. MetaNetX MNXR135801.
- ATP + ACP + tetradecenoate → PPi + AMP + 2 H+ + Tetradecenoyl-ACP in the cytosol. acyl-[acyl-carrier-protein] synthetase  (n-C14:1) (EC 6.2.1.20), encoded by 1665_gene. MetaNetX MNXR135716.
- ATP + ddca + ACP → PPi + AMP + H+ + Dodecanoyl-ACP in the cytosol. laurate-[acyl-carrier-protein] ligase (EC 6.2.1.20), encoded by 1665_gene. MetaNetX MNXR117984.
- H2O + Myristoyl-CoA → CoA + H+ + Myristic acid in the cytosol. myristoyl-CoA hydrolase (EC 3.1.2.2), encoded by 1938_gene. MetaNetX MNXR122906.
- R-3-Hydroxyoctadecanoyl-acyl-carrierprotein- ⇌ H2O + trans-octadec-2-enoyl-[acyl-carrier protein] in the cytosol. 3-hydroxyacyl-[acyl-carrier-protein] dehydratase (n-C18:0) (EC 4.2.1.61), encoded by 988_gene.
- (R)-3-hydroxy-cis-myristol-7-eoyl-[acyl-carrier protein] ⇌ H2O + trans-3-cis-7-myristoleoyl-[acyl-carrier protein] in the cytosol. 3-hydroxyacyl-[acyl-carrier-protein] dehydratase (n-C14:1) (EC 4.2.1.61), encoded by 988_gene. MetaNetX MNXR94880.

Subsystem: Cell Envelope Biosynthesis